One subsystem of GCA_900637515.1 (dienerlab/2026_strain_course), a genome-scale metabolic model of an organism or community that the file does not name: 16 reactions and 5 genes.

1. Adenosine:phosphate alpha-D-ribosyltransferase, EC 2.4.2.1
   Phosphate + Adenosine <-> Ribose 1-phosphate + Adenine  (cytosol)
   Genes: LR134375_1_959

2. Deoxyadenosine:orthophosphate ribosyltransferase, EC 2.4.2.1
   Phosphate + Deoxyadenosine <-> Adenine + deoxyribose-1-phosphate  (cytosol)
   Genes: LR134375_1_959

3. Deoxyguanosine:orthophosphate ribosyltransferase, EC 2.4.2.2, 2.4.2.4
   Phosphate + Deoxyguanosine <-> Guanine + deoxyribose-1-phosphate  (cytosol)
   Genes: LR134375_1_377 or LR134375_1_959

4. guanosine:phosphate alpha-D-ribosyltransferase, EC 2.4.2.1
   Phosphate + Guanosine <-> Ribose 1-phosphate + Guanine  (cytosol)
   Genes: LR134375_1_959

5. inosine:phosphate alpha-D-ribosyltransferase, EC 2.4.2.1
   Phosphate + Inosine <-> Ribose 1-phosphate + HYXN  (cytosol)
   Genes: LR134375_1_959

6. Deoxyinosine:orthophosphate ribosyltransferase, EC 2.4.2.2, 2.4.2.4
   Phosphate + Deoxyinosine <-> deoxyribose-1-phosphate + HYXN  (cytosol)
   Genes: LR134375_1_377 or LR134375_1_959

7. deoxyuridine:orthophosphate 2-deoxy-D-ribosyltransferase, EC 2.4.2.2, 2.4.2.4
   Phosphate + Deoxyuridine <-> Uracil + deoxyribose-1-phosphate  (cytosol)
   Genes: LR134375_1_377 or LR134375_1_959

8. purine-nucleoside:phosphate ribosyltransferase, EC 2.4.2.1
   Phosphate + Nebularine <-> Ribose 1-phosphate + Purine  (cytosol)
   Genes: LR134375_1_959

9. 1,2-Ethanediol:NAD+ oxidoreductase, EC 1.1.1.77
   NAD + 1,2-Ethanediol <-> H+ + NADH + Glycolaldehyde  (cytosol)
   Genes: LR134375_1_1854

10. Propane-1,2-diol:NAD+ oxidoreductase, EC 1.1.1.77
   NAD + 1,2-Propanediol <-> H+ + NADH + L-Lactaldehyde  (cytosol)
   Genes: LR134375_1_1854

11. (S)-Propane-1,2-diol:NAD+ oxidoreductase, EC 1.1.1.77
   NAD + (2S)-propane-1,2-diol <-> H+ + NADH + L-Lactaldehyde  (cytosol)
   Genes: LR134375_1_1854

12. N-Ribosylnicotinamide:orthophosphate ribosyltransferase, EC 2.4.2.1
   Phosphate + N-Ribosylnicotinamide -> H+ + Ribose 1-phosphate + Nicotinamide  (cytosol)
   Genes: LR134375_1_959

13. Nicotinate D-ribonucleoside:orthophosphate ribosyltransferase, EC 2.4.2.1
   Phosphate + Nicotinate D-ribonucleoside -> H+ + Ribose 1-phosphate + Niacin  (cytosol)
   Genes: LR134375_1_959

14. Xanthosine:orthophosphate ribosyltransferase, EC 2.4.2.1
   Phosphate + Xanthosine -> Ribose 1-phosphate + XAN  (cytosol)
   Genes: LR134375_1_959

15. (R)-Propane-1,2-diol:NAD+ oxidoreductase, EC 1.1.1.77
   NAD + (R)-1,2-Propanediol <-> H+ + NADH + D-Lactaldehyde  (cytosol)
   Genes: LR134375_1_1854

16. ribose 1,5-bisphosphate isomerase, EC 5.3.1.29
   Ribose 1,5-bisphosphate <-> 2 H+ + D-Ribulose 1,5-bisphosphate  (cytosol)
   Genes: LR134375_1_1077 or LR134375_1_273

Subsystem: PWY-8440